One subsystem of SRR22360833_bin.26 (ParkinsonLab/Chicken_microbiome), a genome-scale metabolic model of an organism or community that the file does not name: 3 reactions and 1 gene.
The model file names no subsystems; reactions are grouped by the subsystem or pathway that their identifiers have in BiGG, VMH, KEGG or MetaCyc, so a group may be only a fragment of its pathway.

reaction | equation | compartment | EC | gene rule | PMID
Deoxyguanosine:orthophosphate ribosyltransferase | Phosphate + Deoxyguanosine ⇌ deoxyribose-1-phosphate + Guanine | cytosol | 2.4.2.2, 2.4.2.4 | k141_7285_7861_9021 | -
deoxyuridine:orthophosphate 2-deoxy-D-ribosyltransferase | Phosphate + Deoxyuridine ⇌ deoxyribose-1-phosphate + Uracil | cytosol | 2.4.2.2, 2.4.2.4 | k141_7285_7861_9021 | -
Deoxyinosine:orthophosphate ribosyltransferase | Phosphate + Deoxyinosine ⇌ deoxyribose-1-phosphate + HYXN | cytosol | 2.4.2.2, 2.4.2.4 | k141_7285_7861_9021 | -

Subsystem: adenine and adenosine salvage III